One subsystem of Prevotella_sp._TF2-5_[PrespTF25_FD]-draft (thh32/MiMiC2), a genome-scale metabolic model of Prevotella sp.: 11 reactions and 9 genes.

1. acetyl-CoA:phosphate acetyltransferase, EC 2.3.1.8
   Phosphate + Acetyl-CoA <=> CoA + Acetylphosphate  (cytosol)
   Genes: scaffold00001_429173_428187

2. ATP:acetate phosphotransferase, EC 2.7.2.15, 2.7.2.1
   ATP + Acetate <=> ADP + Acetylphosphate  (cytosol)
   Genes: scaffold00001_428146_426956

3. (R)-Methylmalonyl-CoA CoA-carbonylmutase, EC 5.4.99.2
   L-methylmalonyl-CoA <=> Succinyl-CoA  (cytosol)
   Genes: scaffold00002_116023_117627 and scaffold00002_114078_115919

4. (S)-methylmalonyl-CoA carboxy-lyase (propanoyl-CoA-forming), EC 7.2.4.3, 4.1.1.41
   H+ + D-methylmalonyl-CoA => CO2 + Propionyl-CoA  (cytosol)
   Genes: scaffold00009_44088_42538

5. fumarate reductase, EC 1.3.5.4
   Fumarate + Menaquinol 8 => Succinate + Menaquinone 8  (cytosol)
   Genes: scaffold00003_159390_157828 and scaffold00014_27256_25292

6. succinate dehydrogenase (menaquinol 7:0 proton), EC 1.3.5.4
   Fumarate [cytosol] + mql7 [extracellular space] <=> Succinate [cytosol] + Menaquinone 7 [extracellular space]
   Genes: scaffold00003_159390_157828 and scaffold00014_27256_25292

7. fumarate reductase, EC 1.3.5.4
   Fumarate + 2-Demethylmenaquinol 8 => Succinate + 2-Demethylmenaquinone 8  (cytosol)
   Genes: scaffold00003_159390_157828 and scaffold00014_27256_25292

8. fumarate reductase, EC 1.3.5.4
   Fumarate + Menaquinol6 => Succinate + Menaquinone6  (cytosol)
   Genes: scaffold00003_159387_157780

9. succinate dehydrogenase (methylmenaquinol 7: 0proton), EC 1.3.5.4
   Fumarate [cytosol] + methymenaquinol 7 [extracellular space] => Succinate [cytosol] + methylmenaquinone 7 [extracellular space]
   Genes: scaffold00003_159390_157828 and scaffold00014_27256_25292

10. methylmalonyl-CoA carboxy-lyase, EC 4.1.1.41, 4.1.1.9, 4.1.1.M5
   H+ + L-methylmalonyl-CoA => CO2 + Propionyl-CoA  (cytosol)
   Genes: scaffold00002_110465_109389 and scaffold00009_44088_42538

11. S-methylmalonyl-CoA decarboxylase (sodium-transporting), EC 7.2.4.3, 4.1.1.41
   D-methylmalonyl-CoA [cytosol] + H+ [extracellular space] + Na+ [cytosol] => CO2 [cytosol] + Propionyl-CoA [cytosol] + Na+ [extracellular space]
   Genes: scaffold00009_44088_42538

Subsystem: (S)-lactate fermentation to propanoate, acetate and hydrogen